Transport, extracellular in Gordonia terrae C-6 (part 1 of 2)
Subsystem of AGORA 1.03 Gordonia terrae C-6, a genome-scale metabolic model of Gordonia terrae C-6. It holds 181 reactions and 99 genes.

reaction | equation | compartment | EC | gene rule | PMID
1,2 diacylglycerol transport (extracellular to cytoplasm, n-C18:0) | 1,2-Diacyl-sn-glycerol (dioctadecanoyl, n-C18:0) [extracellular space] => 1,2-Diacyl-sn-glycerol (dioctadecanoyl, n-C18:0) [cytosol] | several | - | - | -
S-Propane-1,2-diol facilitated transport | (S)-propane-1,2-diol [extracellular space] <=> (S)-propane-1,2-diol [cytosol] | several | - | - | -
meso-2,6-Diaminoheptanedioate transport via proton symport, reversible | meso-2,6-Diaminoheptanedioate [extracellular space] + H+ [extracellular space] <=> meso-2,6-Diaminoheptanedioate [cytosol] + H+ [cytosol] | several | - | - | -
2-Demethylmenaquinone 8 uptake via ABC transporter | 2-Demethylmenaquinone 8 [extracellular space] + ATP [cytosol] + H2O [cytosol] => 2-Demethylmenaquinone 8 [cytosol] + ADP [cytosol] + H+ [cytosol] + phosphate [cytosol] | several | - | - | -
2-Hydroxyphenylacetate transport in via proton symport reversible | 2-Hydroxyphenylacetate [extracellular space] + H+ [extracellular space] <=> 2-Hydroxyphenylacetate [cytosol] + H+ [cytosol] | several | - | - | -
2-Oxobutanoate transport via proton symport, reversible | 2-Oxobutanoate [extracellular space] + H+ [extracellular space] <=> 2-Oxobutanoate [cytosol] + H+ [cytosol] | several | - | - | -
L-Dopa transport in via proton symport | L-dopa [extracellular space] + H+ [extracellular space] => L-dopa [cytosol] + H+ [cytosol] | several | - | - | -
3-Methyl-2-oxopentanoate transport via proton symport reversible | 3-methyl-2-oxopentanoate [extracellular space] + H+ [extracellular space] <=> 3-methyl-2-oxopentanoate [cytosol] + H+ [cytosol] | several | - | - | -
4-aminobenzoic acid transport via proton symport | 4-Aminobenzoate [extracellular space] + H+ [extracellular space] => 4-Aminobenzoate [cytosol] + H+ [cytosol] | several | - | - | -
4-Hydroxybenzoate transport via proton symport | 4-hydroxybenzoate [extracellular space] + H+ [extracellular space] <=> 4-hydroxybenzoate [cytosol] + H+ [cytosol] | several | - | - | -
L-Dopa transport in via proton symport | 5-hydroxy-L-tryptophan [extracellular space] + H+ [extracellular space] => 5-hydroxy-L-tryptophan [cytosol] + H+ [cytosol] | several | - | - | -
Acetaldehyde Reversible Transport | acetaldehyde [extracellular space] <=> acetaldehyde [cytosol] | several | - | - | -
N-Acetyl-D-glucosamine transport via PEP:Pyr PTS | N-acetyl-D-glucosamine [extracellular space] + Phosphoenolpyruvate [cytosol] => N-acetyl-D-glucosamine 6-phosphate(2-) [cytosol] + pyruvate [cytosol] | several | - | (g.31992.CDS.724) and (g.31992.CDS.523) | -
Acetate Reversible Transport via Proton Symport | acetate [extracellular space] + H+ [extracellular space] <=> acetate [cytosol] + H+ [cytosol] | several | - | - | -
Adenosine Transport Cnt3 | Adenosine [extracellular space] + H+ [extracellular space] <=> Adenosine [cytosol] + H+ [cytosol] | several | - | - | -
Adenosylcobalamin transport via ABC system | Adenosylcobalamin [extracellular space] + ATP [cytosol] + H2O [cytosol] => Adenosylcobalamin [cytosol] + ADP [cytosol] + H+ [cytosol] + phosphate [cytosol] | several | - | g.31992.CDS.4202 | -
L-alanyl-L-aspartate transport via ABC system | L-alanyl-L-aspartate [extracellular space] + ATP [cytosol] + H2O [cytosol] => ADP [cytosol] + L-alanyl-L-aspartate [cytosol] + H+ [cytosol] + phosphate [cytosol] | several | - | ((g.31992.CDS.1948)) or ((g.31992.CDS.2597)) or ((g.31992.CDS.1838)) or ((g.31992.CDS.2905 or g.31992.CDS.2162)) or ((g.31992.CDS.2286 or g.31992.CDS.2134)) | -
L-alanyl-L-glutamine transport via ABC system | L-alanyl-L-glutamine [extracellular space] + ATP [cytosol] + H2O [cytosol] => ADP [cytosol] + L-alanyl-L-glutamine [cytosol] + H+ [cytosol] + phosphate [cytosol] | several | - | ((g.31992.CDS.1948)) or ((g.31992.CDS.2597)) or ((g.31992.CDS.1838)) or ((g.31992.CDS.2162 or g.31992.CDS.2905)) or ((g.31992.CDS.2286 or g.31992.CDS.2134)) | -
L-alanyl-L-glutamate transport via ABC system | L-alanyl-L-glutamate [extracellular space] + ATP [cytosol] + H2O [cytosol] => ADP [cytosol] + L-alanyl-L-glutamate [cytosol] + H+ [cytosol] + phosphate [cytosol] | several | - | ((g.31992.CDS.1948)) or ((g.31992.CDS.2597)) or ((g.31992.CDS.1838)) or ((g.31992.CDS.2905 or g.31992.CDS.2162)) or ((g.31992.CDS.2286 or g.31992.CDS.2134)) | -
L-alanylglycine transport via ABC system | L-alanylglycine [extracellular space] + ATP [cytosol] + H2O [cytosol] => ADP [cytosol] + L-alanylglycine [cytosol] + H+ [cytosol] + phosphate [cytosol] | several | - | ((g.31992.CDS.1948)) or ((g.31992.CDS.2597)) or ((g.31992.CDS.1838)) or ((g.31992.CDS.2905 or g.31992.CDS.2162)) or ((g.31992.CDS.2134 or g.31992.CDS.2286)) | -
L-alanyl-L-histidine transport via ABC system | L-alanyl-L-histidine [extracellular space] + ATP [cytosol] + H2O [cytosol] => ADP [cytosol] + L-alanyl-L-histidine [cytosol] + H+ [cytosol] + phosphate [cytosol] | several | - | ((g.31992.CDS.1948)) or ((g.31992.CDS.2597)) or ((g.31992.CDS.1838)) or ((g.31992.CDS.2905 or g.31992.CDS.2162)) or ((g.31992.CDS.2286 or g.31992.CDS.2134)) | -
L-alanyl-L-leucine transport via ABC system | L-alanyl-L-leucine [extracellular space] + ATP [cytosol] + H2O [cytosol] => ADP [cytosol] + L-alanyl-L-leucine [cytosol] + H+ [cytosol] + phosphate [cytosol] | several | - | ((g.31992.CDS.1948)) or ((g.31992.CDS.2597)) or ((g.31992.CDS.1838)) or ((g.31992.CDS.2162 or g.31992.CDS.2905)) or ((g.31992.CDS.2134 or g.31992.CDS.2286)) | -
L-alanyl-L-threonine transport via ABC system | L-alanyl-L-threonine [extracellular space] + ATP [cytosol] + H2O [cytosol] => ADP [cytosol] + L-alanyl-L-threonine [cytosol] + H+ [cytosol] + phosphate [cytosol] | several | - | ((g.31992.CDS.1948)) or ((g.31992.CDS.2597)) or ((g.31992.CDS.1838)) or ((g.31992.CDS.2905 or g.31992.CDS.2162)) or ((g.31992.CDS.2286 or g.31992.CDS.2134)) | -
L-Alanine Reversible Transport via Proton Symport | L-alanine [extracellular space] + H+ [extracellular space] <=> L-alanine [cytosol] + H+ [cytosol] | several | - | - | -
Allatoin transport in via proton symport | Allantoin [extracellular space] + H+ [extracellular space] <=> Allantoin [cytosol] + H+ [cytosol] | several | - | g.31992.CDS.2819 or g.31992.CDS.4314 | -
arbutin transport via PEP:Pyr PTS | Arbutin [extracellular space] + Phosphoenolpyruvate [cytosol] => Arbutin 6-phosphate [cytosol] + pyruvate [cytosol] | several | - | (g.31992.CDS.724) and (g.31992.CDS.523) | -
L-arganine reversible transport via proton symport | L-argininium(1+) [extracellular space] + H+ [extracellular space] <=> L-argininium(1+) [cytosol] + H+ [cytosol] | several | - | - | -
L-asparagine reversible transport via proton symport | L-asparagine [extracellular space] + H+ [extracellular space] <=> L-asparagine [cytosol] + H+ [cytosol] | several | - | - | -
arsenite transport via diffusion | arsenite [extracellular space] <=> arsenite [cytosol] | several | - | g.31992.CDS.1233 | -
Arsenate transport via permease | arsenate [extracellular space] <=> arsenate [cytosol] | several | - | g.31992.CDS.1233 | -
L-aspartate reversible transport via proton symport | L-aspartate(1-) [extracellular space] + H+ [extracellular space] <=> L-aspartate(1-) [cytosol] + H+ [cytosol] | several | - | - | -
Biotin transport via ABC system | ATP [cytosol] + Biotin [extracellular space] + H2O [cytosol] => ADP [cytosol] + Biotin [cytosol] + H+ [cytosol] + phosphate [cytosol] | several | - | g.31992.CDS.1928 | -
butanesulfonate transport via ABC system | ATP [cytosol] + butanesulfonate [extracellular space] + H2O [cytosol] => ADP [cytosol] + butanesulfonate [cytosol] + H+ [cytosol] + phosphate [cytosol] | several | - | (g.31992.CDS.3407 or g.31992.CDS.966 or g.31992.CDS.682) and (g.31992.CDS.3298 or g.31992.CDS.814 or g.31992.CDS.901) and (g.31992.CDS.3842 or g.31992.CDS.224 or g.31992.CDS.442) | -
Butyrate transport via proton symport | butyrate [extracellular space] + H+ [extracellular space] => butyrate [cytosol] + H+ [cytosol] | several | - | - | -
Calcium transport via proton antiport, irreversible | calcium(2+) [extracellular space] + H+ [cytosol] => calcium(2+) [cytosol] + H+ [extracellular space] | several | - | unknown gene | -
Cob(1)alamin transport via ABC system | ATP [cytosol] + Cob(I)alamin [extracellular space] + H2O [cytosol] => ADP [cytosol] + Cob(I)alamin [cytosol] + H+ [cytosol] + phosphate [cytosol] | several | 3.6.3.33 | g.31992.CDS.4202 | -
Cob(II)alamin transport via ABC system | ATP [cytosol] + Cob(II)alamin [extracellular space] + H2O [cytosol] => ADP [cytosol] + Cob(II)alamin [cytosol] + H+ [cytosol] + phosphate [cytosol] | several | - | g.31992.CDS.4202 | -
cadmium transport out via ABC system | ATP [cytosol] + Cadmium [cytosol] + H2O [cytosol] => ADP [cytosol] + Cadmium [extracellular space] + H+ [cytosol] + phosphate [cytosol] | several | 3.6.3.3, 3.6.3.46 | g.31992.CDS.7 or g.31992.CDS.4052 or g.31992.CDS.4348 or g.31992.CDS.1726 or g.31992.CDS.4044 or g.31992.CDS.2015 | -
cadmium transport out via antiport, reversible | Cadmium [cytosol] + H+ [extracellular space] + potassium [extracellular space] <=> Cadmium [extracellular space] + H+ [cytosol] + potassium [cytosol] | several | - | g.31992.CDS.428 | -
potassium transport via uniport reversible (facilitated diffusion) | potassium [extracellular space] <=> potassium [cytosol] | several | - | g.31992.CDS.699 or g.31992.CDS.4547 | -
potassium proton antiporter irreversible | H+ [extracellular space] + potassium [cytosol] => H+ [cytosol] + potassium [extracellular space] | several | - | g.31992.CDS.183 or g.31992.CDS.416 | -
H+/K+ Gastric/Non-Gastric P-ATPase And ABC ATPase | ATP [cytosol] + H2O [cytosol] + potassium [extracellular space] => ADP [cytosol] + H+ [extracellular space] + potassium [cytosol] + phosphate [cytosol] | several | 3.6.3.10, 3.6.3.12 | ((g.31992.CDS.403)) or ((g.31992.CDS.295)) or ((g.31992.CDS.89)) | -
Zinc transport out via antiport | H+ [extracellular space] + potassium [extracellular space] + Zinc [cytosol] <=> H+ [cytosol] + potassium [cytosol] + Zinc [extracellular space] | several | - | g.31992.CDS.428 | -
zinc transport via ABC system | ATP [cytosol] + H2O [cytosol] + Zinc [extracellular space] => ADP [cytosol] + H+ [cytosol] + phosphate [cytosol] + Zinc [cytosol] | several | 3.6.3.5 | (g.31992.CDS.1755) and (g.31992.CDS.1097) and (g.31992.CDS.1796) | -
L-cysteinylglycine transport via ABC system | ATP [cytosol] + L-cysteinylglycine [extracellular space] + H2O [cytosol] => ADP [cytosol] + L-cysteinylglycine [cytosol] + H+ [cytosol] + phosphate [cytosol] | several | - | ((g.31992.CDS.1948)) or ((g.31992.CDS.2597)) or ((g.31992.CDS.1838)) or ((g.31992.CDS.2162 or g.31992.CDS.2905)) or ((g.31992.CDS.2286 or g.31992.CDS.2134)) | -
choline transport via proton symport, reversible | Choline [extracellular space] + H+ [extracellular space] <=> Choline [cytosol] + H+ [cytosol] | several | - | g.31992.CDS.4088 or g.31992.CDS.3353 or g.31992.CDS.3157 | -
chorismate transport in/out via proton symport | chorismate [extracellular space] + H+ [extracellular space] <=> chorismate [cytosol] + H+ [cytosol] | several | - | - | -
CO2 Transporter via Diffusion | CO2 [extracellular space] <=> CO2 [cytosol] | several | - | unknown gene | -
cobalt transport in/out via permease (no H+) | Co2+ [cytosol] <=> Co2+ [extracellular space] | several | - | g.31992.CDS.2890 or g.31992.CDS.2953 | -
cytosine transport inout via proton symporter | cytosine [extracellular space] + H+ [extracellular space] <=> cytosine [cytosol] + H+ [cytosol] | several | - | g.31992.CDS.2819 or g.31992.CDS.4314 | -
L-cysteine reversible transport via proton symport | L-cysteine [extracellular space] + H+ [extracellular space] <=> L-cysteine [cytosol] + H+ [cytosol] | several | - | - | -
Cytidine Transport in via Proton Symport, Reversible | Cytidine [extracellular space] + H+ [extracellular space] <=> Cytidine [cytosol] + H+ [cytosol] | several | - | - | -
deoxyadenosine transport in via proton symport reversible | 2-deoxyadenosine [extracellular space] + H+ [extracellular space] <=> 2-deoxyadenosine [cytosol] + H+ [cytosol] | several | - | - | -
D-Alanine Transport via Proton Symport | D-alanine [extracellular space] + H+ [extracellular space] <=> D-alanine [cytosol] + H+ [cytosol] | several | - | ((g.31992.CDS.563)) or ((g.31992.CDS.563)) | -
deoxycytidine transport in via proton symport reversible | Deoxycytidine [extracellular space] + H+ [extracellular space] <=> Deoxycytidine [cytosol] + H+ [cytosol] | several | - | - | -
Dopamine transport out via proton symport | dopaminium(1+) [cytosol] + H+ [cytosol] => dopaminium(1+) [extracellular space] + H+ [extracellular space] | several | - | - | -
Deoxyribose transport via ABC system | ATP [cytosol] + 2-deoxy-D-ribose [extracellular space] + H2O [cytosol] => ADP [cytosol] + 2-deoxy-D-ribose [cytosol] + H+ [cytosol] + phosphate [cytosol] | several | - | (g.31992.CDS.777) and (g.31992.CDS.576 or g.31992.CDS.908) | -
d_Serine transport via proton symport | H+ [extracellular space] + D-serine [extracellular space] <=> H+ [cytosol] + D-serine [cytosol] | several | - | g.31992.CDS.563 | -
ethanesulfonate transport via ABC system | ATP [cytosol] + ethanesulfonate [extracellular space] + H2O [cytosol] => ADP [cytosol] + ethanesulfonate [cytosol] + H+ [cytosol] + phosphate [cytosol] | several | - | (g.31992.CDS.442 or g.31992.CDS.3842 or g.31992.CDS.224) and (g.31992.CDS.901 or g.31992.CDS.3298 or g.31992.CDS.814) and (g.31992.CDS.682 or g.31992.CDS.3407 or g.31992.CDS.966) | -
Ethanol Reversible Transport | ethanol [extracellular space] <=> ethanol [cytosol] | several | - | - | -
iron (II) transport via ABC system | ATP [cytosol] + Fe2+ [extracellular space] + H2O [cytosol] => ADP [cytosol] + Fe2+ [cytosol] + H+ [cytosol] + phosphate [cytosol] | several | - | - | -
Fe2 NAD oxidoreductase | 2 Fe2+ + H+ + NAD+ <=> 2 Fe3+ + NADH | cytosol | - | g.31992.CDS.3613 or g.31992.CDS.4432 | -
iron (III) transport via ABC system | ATP [cytosol] + Fe3+ [extracellular space] + H2O [cytosol] => ADP [cytosol] + Fe3+ [cytosol] + H+ [cytosol] + phosphate [cytosol] | several | 3.6.3.30 | unknown gene | -
iron (III) dicitrate transport via ABC system | ATP [cytosol] + 2 Citrate [extracellular space] + Fe3+ [extracellular space] + H2O [cytosol] => ADP [cytosol] + 2 Citrate [cytosol] + Fe3+ [cytosol] + H+ [cytosol] + phosphate [cytosol] | several | - | ((g.31992.CDS.801)) or ((g.31992.CDS.4518)) | -
Folate transport via proton simport | Folate [extracellular space] + H+ [extracellular space] <=> Folate [cytosol] + H+ [cytosol] | several | - | unknown gene | -
formate transport via diffusion | Formate [extracellular space] <=> Formate [cytosol] | several | - | - | -
D-fructose transport via PEP:Pyr PTS | D-Fructose [extracellular space] + Phosphoenolpyruvate [cytosol] => D-Fructose 1-phosphate [cytosol] + pyruvate [cytosol] | several | - | (g.31992.CDS.724) and (g.31992.CDS.66) and (g.31992.CDS.66) and (g.31992.CDS.523) and (g.31992.CDS.66) | -
Galactitol transport via PEP:Pyr PTS | galactitol [extracellular space] + Phosphoenolpyruvate [cytosol] => Galactitol 1-phosphate [cytosol] + pyruvate [cytosol] | several | - | (g.31992.CDS.724) and (g.31992.CDS.523) | -
D-glucosamine transport via PEP:Pyr PTS | D-Glucosamine [extracellular space] + Phosphoenolpyruvate [cytosol] => D-Glucosamine 6-phosphate [cytosol] + pyruvate [cytosol] | several | - | (g.31992.CDS.523) and (g.31992.CDS.724) | -
Glycoaldehydye reversible transport | glycolaldehyde [extracellular space] <=> glycolaldehyde [cytosol] | several | - | - | -
D-glucose transport via PEP:Pyr PTS | D-glucose [extracellular space] + Phosphoenolpyruvate [cytosol] => D-Glucose 6-phosphate [cytosol] + pyruvate [cytosol] | several | - | (g.31992.CDS.523) and (g.31992.CDS.724) | -
D-glucose transport in via proton symport | D-glucose [extracellular space] + H+ [extracellular space] => D-glucose [cytosol] + H+ [cytosol] | several | - | g.31992.CDS.2758 | -
L-glutamine transport via ABC system | ATP [cytosol] + L-glutamine [extracellular space] + H2O [cytosol] => ADP [cytosol] + L-glutamine [cytosol] + H+ [cytosol] + phosphate [cytosol] | several | 3.6.3.21 | g.31992.CDS.3656 | -
L-glutamine reversible transport via proton symport | L-glutamine [extracellular space] + H+ [extracellular space] <=> L-glutamine [cytosol] + H+ [cytosol] | several | - | - | -
L-glutamate transport via proton symport, reversible | L-glutamate(1-) [extracellular space] + H+ [extracellular space] <=> L-glutamate(1-) [cytosol] + H+ [cytosol] | several | - | - | -
Glycyl-L-asparagine transport via ABC system | ATP [cytosol] + Glycyl-L-asparagine [extracellular space] + H2O [cytosol] => ADP [cytosol] + Glycyl-L-asparagine [cytosol] + H+ [cytosol] + phosphate [cytosol] | several | - | ((g.31992.CDS.1948)) or ((g.31992.CDS.2597)) or ((g.31992.CDS.1838)) or ((g.31992.CDS.2905 or g.31992.CDS.2162)) or ((g.31992.CDS.2286 or g.31992.CDS.2134)) | -
Glycyl-L-aspartate transport via ABC system | ATP [cytosol] + Glycyl-L-aspartate [extracellular space] + H2O [cytosol] => ADP [cytosol] + Glycyl-L-aspartate [cytosol] + H+ [cytosol] + phosphate [cytosol] | several | - | ((g.31992.CDS.1948)) or ((g.31992.CDS.2597)) or ((g.31992.CDS.1838)) or ((g.31992.CDS.2905 or g.31992.CDS.2162)) or ((g.31992.CDS.2286 or g.31992.CDS.2134)) | -
Glycine betaine transport via ABC system | ATP [cytosol] + glycine betaine [extracellular space] + H2O [cytosol] => ADP [cytosol] + glycine betaine [cytosol] + H+ [cytosol] + phosphate [cytosol] | several | - | g.31992.CDS.3295 | -
sn-Glycerol 3-phosphate transport via ABC system | ATP [cytosol] + Glycerol 3-phosphate [extracellular space] + H2O [cytosol] => ADP [cytosol] + Glycerol 3-phosphate [cytosol] + H+ [cytosol] + phosphate [cytosol] | several | 3.6.3.20 | ((g.31992.CDS.4565)) or ((g.31992.CDS.4353)) or ((g.31992.CDS.4177)) | -
Gly-Cys ABC transporter | ATP [cytosol] + Gly-Cys [extracellular space] + H2O [cytosol] => ADP [cytosol] + Gly-Cys [cytosol] + H+ [cytosol] + phosphate [cytosol] | several | - | ((g.31992.CDS.1948)) or ((g.31992.CDS.2597)) or ((g.31992.CDS.1838)) or ((g.31992.CDS.2905 or g.31992.CDS.2162)) or ((g.31992.CDS.2134 or g.31992.CDS.2286)) | -
Glycerol Transport via Channel | Glycerol [cytosol] <=> Glycerol [extracellular space] | several | - | - | -
Glycyl-L-glutamine transport via ABC system | ATP [cytosol] + Glycyl-L-glutamine [extracellular space] + H2O [cytosol] => ADP [cytosol] + Glycyl-L-glutamine [cytosol] + H+ [cytosol] + phosphate [cytosol] | several | - | ((g.31992.CDS.1948)) or ((g.31992.CDS.2597)) or ((g.31992.CDS.1838)) or ((g.31992.CDS.2905 or g.31992.CDS.2162)) or ((g.31992.CDS.2286 or g.31992.CDS.2134)) | -
Glycyl-L-glutamate transport via ABC system | ATP [cytosol] + Glycyl-L-glutamate [extracellular space] + H2O [cytosol] => ADP [cytosol] + Glycyl-L-glutamate [cytosol] + H+ [cytosol] + phosphate [cytosol] | several | - | ((g.31992.CDS.1948)) or ((g.31992.CDS.2597)) or ((g.31992.CDS.1838)) or ((g.31992.CDS.2162 or g.31992.CDS.2905)) or ((g.31992.CDS.2286 or g.31992.CDS.2134)) | -
Transport of Glycylleucine by the Apical Pept1 Amino Acid Transporters | Glycylleucine [extracellular space] + H+ [extracellular space] => Glycylleucine [cytosol] + H+ [cytosol] | several | - | ((g.31992.CDS.1948)) or ((g.31992.CDS.2597)) or ((g.31992.CDS.1838)) or ((g.31992.CDS.2905 or g.31992.CDS.2162)) or ((g.31992.CDS.2286 or g.31992.CDS.2134)) | -
Glycyl-L-methionine transport via ABC system | ATP [cytosol] + Glycyl-L-methionine [extracellular space] + H2O [cytosol] => ADP [cytosol] + Glycyl-L-methionine [cytosol] + H+ [cytosol] + phosphate [cytosol] | several | - | ((g.31992.CDS.1948)) or ((g.31992.CDS.2597)) or ((g.31992.CDS.1838)) or ((g.31992.CDS.2162 or g.31992.CDS.2905)) or ((g.31992.CDS.2286 or g.31992.CDS.2134)) | -
Glycyl-L-phenylalanine transport via ABC system | ATP [cytosol] + Glycylphenylalanine [extracellular space] + H2O [cytosol] => ADP [cytosol] + Glycylphenylalanine [cytosol] + H+ [cytosol] + phosphate [cytosol] | several | - | ((g.31992.CDS.1948)) or ((g.31992.CDS.2597)) or ((g.31992.CDS.1838)) or ((g.31992.CDS.2162 or g.31992.CDS.2905)) or ((g.31992.CDS.2286 or g.31992.CDS.2134)) | -
Glycyl-L-proline transport via ABC system | ATP [cytosol] + Glycylproline [extracellular space] + H2O [cytosol] => ADP [cytosol] + Glycylproline [cytosol] + H+ [cytosol] + phosphate [cytosol] | several | - | ((g.31992.CDS.1948)) or ((g.31992.CDS.2597)) or ((g.31992.CDS.1838)) or ((g.31992.CDS.2905 or g.31992.CDS.2162)) or ((g.31992.CDS.2134 or g.31992.CDS.2286)) | -
Glycyl-L-tyrosine transport via ABC system | ATP [cytosol] + Glycyl-L-tyrosine [extracellular space] + H2O [cytosol] => ADP [cytosol] + Glycyl-L-tyrosine [cytosol] + H+ [cytosol] + phosphate [cytosol] | several | - | ((g.31992.CDS.1948)) or ((g.31992.CDS.2597)) or ((g.31992.CDS.1838)) or ((g.31992.CDS.2905 or g.31992.CDS.2162)) or ((g.31992.CDS.2286 or g.31992.CDS.2134)) | -